Histidine metabolism in Homo sapiens
Subsystem of reconA (resendislab/Modeling_Heterogeneity_Cancer_Metabolism_MICOM), a genome-scale metabolic model of Homo sapiens. It holds 4 reactions and 4 genes.

- L-histidine → ammonium + trans-urocanate in the cytoplasm. histidase (EC 4.3.1.3), encoded by HAL. PMID 8530107.
- H2O + trans-urocanate → 5-(2-carboxylatoethyl)-4-oxo-4,5-dihydro-1H-imidazol-5-ide in the cytoplasm. Urocanase (EC 4.2.1.49), encoded by UROC1.
- H2O + 5-(2-carboxylatoethyl)-4-oxo-4,5-dihydro-1H-imidazol-5-ide → H+ + N-formimidoyl-L-glutamate(2-) in the cytoplasm. Imidazolonepropionase (EC 3.5.2, 3.5.2.7), encoded by AMDHD1.
- H+ + (6S)-5,6,7,8-tetrahydrofolate(2-) + N-formimidoyl-L-glutamate(2-) → L-glutamate(1-) + 5-formimidoyltetrahydrofolate(2-) in the cytoplasm. Glutamate formimidoyltransferase (EC 2.1.2.5), encoded by FTCD. PMID 12815595.

Genes: FTCD, HAL, AMDHD1, UROC1